Estrogen metabolism in Homo sapiens (part 6 of 7)
Subsystem of ecModel (SysBioChalmers/EnzymeConstrained_humanModels), a genome-scale metabolic model of Homo sapiens. It holds 1503 reactions and 81 genes.

1081. (reversible) (No7)
   2.8935e-08 prot_P09488 [extracellular] + pmet_HMR_2108_REV [endoplasmic reticulum] -> 17beta-estradiol-2,3-quinone [endoplasmic reticulum] + GSH [endoplasmic reticulum]
   Genes: GSTM1

1082. (reversible) (No8)
   2.8935e-08 prot_P46439 [extracellular] + pmet_HMR_2108_REV [endoplasmic reticulum] -> 17beta-estradiol-2,3-quinone [endoplasmic reticulum] + GSH [endoplasmic reticulum]
   Genes: GSTM5

1083. (reversible) (No9)
   2.8935e-08 prot_P21266 [extracellular] + pmet_HMR_2108_REV [endoplasmic reticulum] -> 17beta-estradiol-2,3-quinone [endoplasmic reticulum] + GSH [endoplasmic reticulum]
   Genes: GSTM3

1084. (reversible) (No10)
   2.8935e-08 prot_O14880 [extracellular] + pmet_HMR_2108_REV [endoplasmic reticulum] -> 17beta-estradiol-2,3-quinone [endoplasmic reticulum] + GSH [endoplasmic reticulum]
   Genes: MGST3

1085. (reversible) (No11)
   2.8935e-08 prot_P78417 [extracellular] + pmet_HMR_2108_REV [endoplasmic reticulum] -> 17beta-estradiol-2,3-quinone [endoplasmic reticulum] + GSH [endoplasmic reticulum]
   Genes: GSTO1

1086. (reversible) (No12)
   2.8935e-08 prot_O60760 [extracellular] + pmet_HMR_2108_REV [endoplasmic reticulum] -> 17beta-estradiol-2,3-quinone [endoplasmic reticulum] + GSH [endoplasmic reticulum]
   Genes: HPGDS

1087. (reversible) (No13)
   2.8935e-08 prot_Q03013 [extracellular] + pmet_HMR_2108_REV [endoplasmic reticulum] -> 17beta-estradiol-2,3-quinone [endoplasmic reticulum] + GSH [endoplasmic reticulum]
   Genes: GSTM4

1088. (reversible) (No14)
   2.8935e-08 prot_O15217 [extracellular] + pmet_HMR_2108_REV [endoplasmic reticulum] -> 17beta-estradiol-2,3-quinone [endoplasmic reticulum] + GSH [endoplasmic reticulum]
   Genes: GSTA4

1089. (reversible) (No15)
   2.8935e-08 prot_Q16772 [extracellular] + pmet_HMR_2108_REV [endoplasmic reticulum] -> 17beta-estradiol-2,3-quinone [endoplasmic reticulum] + GSH [endoplasmic reticulum]
   Genes: GSTA3

1090. (reversible) (No16)
   2.8935e-08 prot_Q7RTV2 [extracellular] + pmet_HMR_2108_REV [endoplasmic reticulum] -> 17beta-estradiol-2,3-quinone [endoplasmic reticulum] + GSH [endoplasmic reticulum]
   Genes: GSTA5

1091. (reversible) (No17)
   2.8935e-08 prot_Q9Y2Q3 [extracellular] + pmet_HMR_2108_REV [endoplasmic reticulum] -> 17beta-estradiol-2,3-quinone [endoplasmic reticulum] + GSH [endoplasmic reticulum]
   Genes: GSTK1

1092. (reversible) (No18)
   2.8935e-08 prot_P28161 [extracellular] + pmet_HMR_2108_REV [endoplasmic reticulum] -> 17beta-estradiol-2,3-quinone [endoplasmic reticulum] + GSH [endoplasmic reticulum]
   Genes: GSTM2

1093. (reversible) (No19)
   2.8935e-08 prot_P08263 [extracellular] + pmet_HMR_2108_REV [endoplasmic reticulum] -> 17beta-estradiol-2,3-quinone [endoplasmic reticulum] + GSH [endoplasmic reticulum]
   Genes: GSTA1

1094. (reversible) (No20)
   2.8935e-08 prot_P09210 [extracellular] + pmet_HMR_2108_REV [endoplasmic reticulum] -> 17beta-estradiol-2,3-quinone [endoplasmic reticulum] + GSH [endoplasmic reticulum]
   Genes: GSTA2

1095. (reversible) (No21)
   2.8935e-08 prot_P30711 [extracellular] + pmet_HMR_2108_REV [endoplasmic reticulum] -> 17beta-estradiol-2,3-quinone [endoplasmic reticulum] + GSH [endoplasmic reticulum]
   Genes: GSTT1

1096. (No2)
   2.0276e-07 prot_Q9H4Y5 [extracellular] + pmet_HMR_2108 [endoplasmic reticulum] -> 2-hydroxy-17beta-estradiol-4-S-glutathione [endoplasmic reticulum]
   Genes: GSTO2

1097. (No3)
   2.0276e-07 prot_P09211 [extracellular] + pmet_HMR_2108 [endoplasmic reticulum] -> 2-hydroxy-17beta-estradiol-4-S-glutathione [endoplasmic reticulum]
   Genes: GSTP1

1098. (No4)
   2.0276e-07 prot_Q99735 [extracellular] + pmet_HMR_2108 [endoplasmic reticulum] -> 2-hydroxy-17beta-estradiol-4-S-glutathione [endoplasmic reticulum]
   Genes: MGST2

1099. (No5)
   2.0276e-07 prot_O43708 [extracellular] + pmet_HMR_2108 [endoplasmic reticulum] -> 2-hydroxy-17beta-estradiol-4-S-glutathione [endoplasmic reticulum]
   Genes: GSTZ1

1100. (No6)
   2.0276e-07 prot_P0CG30 [extracellular] + pmet_HMR_2108 [endoplasmic reticulum] -> 2-hydroxy-17beta-estradiol-4-S-glutathione [endoplasmic reticulum]
   Genes: GSTT2B

1101. (No7)
   2.0276e-07 prot_P09488 [extracellular] + pmet_HMR_2108 [endoplasmic reticulum] -> 2-hydroxy-17beta-estradiol-4-S-glutathione [endoplasmic reticulum]
   Genes: GSTM1

1102. (No8)
   2.0276e-07 prot_P46439 [extracellular] + pmet_HMR_2108 [endoplasmic reticulum] -> 2-hydroxy-17beta-estradiol-4-S-glutathione [endoplasmic reticulum]
   Genes: GSTM5

1103. (No9)
   2.0276e-07 prot_P21266 [extracellular] + pmet_HMR_2108 [endoplasmic reticulum] -> 2-hydroxy-17beta-estradiol-4-S-glutathione [endoplasmic reticulum]
   Genes: GSTM3

1104. (No10)
   2.0276e-07 prot_O14880 [extracellular] + pmet_HMR_2108 [endoplasmic reticulum] -> 2-hydroxy-17beta-estradiol-4-S-glutathione [endoplasmic reticulum]
   Genes: MGST3

1105. (No11)
   2.0276e-07 prot_P78417 [extracellular] + pmet_HMR_2108 [endoplasmic reticulum] -> 2-hydroxy-17beta-estradiol-4-S-glutathione [endoplasmic reticulum]
   Genes: GSTO1

1106. (No12)
   2.0276e-07 prot_O60760 [extracellular] + pmet_HMR_2108 [endoplasmic reticulum] -> 2-hydroxy-17beta-estradiol-4-S-glutathione [endoplasmic reticulum]
   Genes: HPGDS

1107. (No13)
   2.0276e-07 prot_Q03013 [extracellular] + pmet_HMR_2108 [endoplasmic reticulum] -> 2-hydroxy-17beta-estradiol-4-S-glutathione [endoplasmic reticulum]
   Genes: GSTM4

1108. (No14)
   2.0276e-07 prot_O15217 [extracellular] + pmet_HMR_2108 [endoplasmic reticulum] -> 2-hydroxy-17beta-estradiol-4-S-glutathione [endoplasmic reticulum]
   Genes: GSTA4

1109. (No15)
   2.0276e-07 prot_Q16772 [extracellular] + pmet_HMR_2108 [endoplasmic reticulum] -> 2-hydroxy-17beta-estradiol-4-S-glutathione [endoplasmic reticulum]
   Genes: GSTA3

1110. (No16)
   2.0276e-07 prot_Q7RTV2 [extracellular] + pmet_HMR_2108 [endoplasmic reticulum] -> 2-hydroxy-17beta-estradiol-4-S-glutathione [endoplasmic reticulum]
   Genes: GSTA5

1111. (No17)
   2.0276e-07 prot_Q9Y2Q3 [extracellular] + pmet_HMR_2108 [endoplasmic reticulum] -> 2-hydroxy-17beta-estradiol-4-S-glutathione [endoplasmic reticulum]
   Genes: GSTK1

1112. (No18)
   2.0276e-07 prot_P28161 [extracellular] + pmet_HMR_2108 [endoplasmic reticulum] -> 2-hydroxy-17beta-estradiol-4-S-glutathione [endoplasmic reticulum]
   Genes: GSTM2

1113. (No19)
   2.0276e-07 prot_P08263 [extracellular] + pmet_HMR_2108 [endoplasmic reticulum] -> 2-hydroxy-17beta-estradiol-4-S-glutathione [endoplasmic reticulum]
   Genes: GSTA1

1114. (No20)
   2.0276e-07 prot_P09210 [extracellular] + pmet_HMR_2108 [endoplasmic reticulum] -> 2-hydroxy-17beta-estradiol-4-S-glutathione [endoplasmic reticulum]
   Genes: GSTA2

1115. (No21)
   2.0276e-07 prot_P30711 [extracellular] + pmet_HMR_2108 [endoplasmic reticulum] -> 2-hydroxy-17beta-estradiol-4-S-glutathione [endoplasmic reticulum]
   Genes: GSTT1

1116. (reversible) (No2)
   2.8935e-08 prot_Q9H4Y5 [extracellular] + pmet_HMR_2097_REV [endoplasmic reticulum] -> 17beta-estradiol-3,4-quinone [endoplasmic reticulum] + GSH [endoplasmic reticulum]
   Genes: GSTO2

1117. (reversible) (No3)
   2.8935e-08 prot_P09211 [extracellular] + pmet_HMR_2097_REV [endoplasmic reticulum] -> 17beta-estradiol-3,4-quinone [endoplasmic reticulum] + GSH [endoplasmic reticulum]
   Genes: GSTP1

1118. (reversible) (No4)
   2.8935e-08 prot_Q99735 [extracellular] + pmet_HMR_2097_REV [endoplasmic reticulum] -> 17beta-estradiol-3,4-quinone [endoplasmic reticulum] + GSH [endoplasmic reticulum]
   Genes: MGST2

1119. (reversible) (No5)
   2.8935e-08 prot_O43708 [extracellular] + pmet_HMR_2097_REV [endoplasmic reticulum] -> 17beta-estradiol-3,4-quinone [endoplasmic reticulum] + GSH [endoplasmic reticulum]
   Genes: GSTZ1

1120. (reversible) (No6)
   2.8935e-08 prot_P0CG30 [extracellular] + pmet_HMR_2097_REV [endoplasmic reticulum] -> 17beta-estradiol-3,4-quinone [endoplasmic reticulum] + GSH [endoplasmic reticulum]
   Genes: GSTT2B

1121. (reversible) (No7)
   2.8935e-08 prot_P09488 [extracellular] + pmet_HMR_2097_REV [endoplasmic reticulum] -> 17beta-estradiol-3,4-quinone [endoplasmic reticulum] + GSH [endoplasmic reticulum]
   Genes: GSTM1

1122. (reversible) (No8)
   2.8935e-08 prot_P46439 [extracellular] + pmet_HMR_2097_REV [endoplasmic reticulum] -> 17beta-estradiol-3,4-quinone [endoplasmic reticulum] + GSH [endoplasmic reticulum]
   Genes: GSTM5

1123. (reversible) (No9)
   2.8935e-08 prot_P21266 [extracellular] + pmet_HMR_2097_REV [endoplasmic reticulum] -> 17beta-estradiol-3,4-quinone [endoplasmic reticulum] + GSH [endoplasmic reticulum]
   Genes: GSTM3

1124. (reversible) (No10)
   2.8935e-08 prot_O14880 [extracellular] + pmet_HMR_2097_REV [endoplasmic reticulum] -> 17beta-estradiol-3,4-quinone [endoplasmic reticulum] + GSH [endoplasmic reticulum]
   Genes: MGST3

1125. (reversible) (No11)
   2.8935e-08 prot_P78417 [extracellular] + pmet_HMR_2097_REV [endoplasmic reticulum] -> 17beta-estradiol-3,4-quinone [endoplasmic reticulum] + GSH [endoplasmic reticulum]
   Genes: GSTO1

1126. (reversible) (No12)
   2.8935e-08 prot_O60760 [extracellular] + pmet_HMR_2097_REV [endoplasmic reticulum] -> 17beta-estradiol-3,4-quinone [endoplasmic reticulum] + GSH [endoplasmic reticulum]
   Genes: HPGDS

1127. (reversible) (No13)
   2.8935e-08 prot_Q03013 [extracellular] + pmet_HMR_2097_REV [endoplasmic reticulum] -> 17beta-estradiol-3,4-quinone [endoplasmic reticulum] + GSH [endoplasmic reticulum]
   Genes: GSTM4

1128. (reversible) (No14)
   2.8935e-08 prot_O15217 [extracellular] + pmet_HMR_2097_REV [endoplasmic reticulum] -> 17beta-estradiol-3,4-quinone [endoplasmic reticulum] + GSH [endoplasmic reticulum]
   Genes: GSTA4

1129. (reversible) (No15)
   2.8935e-08 prot_Q16772 [extracellular] + pmet_HMR_2097_REV [endoplasmic reticulum] -> 17beta-estradiol-3,4-quinone [endoplasmic reticulum] + GSH [endoplasmic reticulum]
   Genes: GSTA3

1130. (reversible) (No16)
   2.8935e-08 prot_Q7RTV2 [extracellular] + pmet_HMR_2097_REV [endoplasmic reticulum] -> 17beta-estradiol-3,4-quinone [endoplasmic reticulum] + GSH [endoplasmic reticulum]
   Genes: GSTA5

1131. (reversible) (No17)
   2.8935e-08 prot_Q9Y2Q3 [extracellular] + pmet_HMR_2097_REV [endoplasmic reticulum] -> 17beta-estradiol-3,4-quinone [endoplasmic reticulum] + GSH [endoplasmic reticulum]
   Genes: GSTK1

1132. (reversible) (No18)
   2.8935e-08 prot_P28161 [extracellular] + pmet_HMR_2097_REV [endoplasmic reticulum] -> 17beta-estradiol-3,4-quinone [endoplasmic reticulum] + GSH [endoplasmic reticulum]
   Genes: GSTM2

1133. (reversible) (No19)
   2.8935e-08 prot_P08263 [extracellular] + pmet_HMR_2097_REV [endoplasmic reticulum] -> 17beta-estradiol-3,4-quinone [endoplasmic reticulum] + GSH [endoplasmic reticulum]
   Genes: GSTA1

1134. (reversible) (No20)
   2.8935e-08 prot_P09210 [extracellular] + pmet_HMR_2097_REV [endoplasmic reticulum] -> 17beta-estradiol-3,4-quinone [endoplasmic reticulum] + GSH [endoplasmic reticulum]
   Genes: GSTA2

1135. (reversible) (No21)
   2.8935e-08 prot_P30711 [extracellular] + pmet_HMR_2097_REV [endoplasmic reticulum] -> 17beta-estradiol-3,4-quinone [endoplasmic reticulum] + GSH [endoplasmic reticulum]
   Genes: GSTT1

1136. (No2)
   2.0276e-07 prot_Q9H4Y5 [extracellular] + pmet_HMR_2097 [endoplasmic reticulum] -> 4-hydroxy-17beta-estradiol-2-S-glutathione [endoplasmic reticulum]
   Genes: GSTO2

1137. (No3)
   2.0276e-07 prot_P09211 [extracellular] + pmet_HMR_2097 [endoplasmic reticulum] -> 4-hydroxy-17beta-estradiol-2-S-glutathione [endoplasmic reticulum]
   Genes: GSTP1

1138. (No4)
   2.0276e-07 prot_Q99735 [extracellular] + pmet_HMR_2097 [endoplasmic reticulum] -> 4-hydroxy-17beta-estradiol-2-S-glutathione [endoplasmic reticulum]
   Genes: MGST2

1139. (No5)
   2.0276e-07 prot_O43708 [extracellular] + pmet_HMR_2097 [endoplasmic reticulum] -> 4-hydroxy-17beta-estradiol-2-S-glutathione [endoplasmic reticulum]
   Genes: GSTZ1

1140. (No6)
   2.0276e-07 prot_P0CG30 [extracellular] + pmet_HMR_2097 [endoplasmic reticulum] -> 4-hydroxy-17beta-estradiol-2-S-glutathione [endoplasmic reticulum]
   Genes: GSTT2B

1141. (No7)
   2.0276e-07 prot_P09488 [extracellular] + pmet_HMR_2097 [endoplasmic reticulum] -> 4-hydroxy-17beta-estradiol-2-S-glutathione [endoplasmic reticulum]
   Genes: GSTM1

1142. (No8)
   2.0276e-07 prot_P46439 [extracellular] + pmet_HMR_2097 [endoplasmic reticulum] -> 4-hydroxy-17beta-estradiol-2-S-glutathione [endoplasmic reticulum]
   Genes: GSTM5

1143. (No9)
   2.0276e-07 prot_P21266 [extracellular] + pmet_HMR_2097 [endoplasmic reticulum] -> 4-hydroxy-17beta-estradiol-2-S-glutathione [endoplasmic reticulum]
   Genes: GSTM3

1144. (No10)
   2.0276e-07 prot_O14880 [extracellular] + pmet_HMR_2097 [endoplasmic reticulum] -> 4-hydroxy-17beta-estradiol-2-S-glutathione [endoplasmic reticulum]
   Genes: MGST3

1145. (No11)
   2.0276e-07 prot_P78417 [extracellular] + pmet_HMR_2097 [endoplasmic reticulum] -> 4-hydroxy-17beta-estradiol-2-S-glutathione [endoplasmic reticulum]
   Genes: GSTO1

1146. (No12)
   2.0276e-07 prot_O60760 [extracellular] + pmet_HMR_2097 [endoplasmic reticulum] -> 4-hydroxy-17beta-estradiol-2-S-glutathione [endoplasmic reticulum]
   Genes: HPGDS

1147. (No13)
   2.0276e-07 prot_Q03013 [extracellular] + pmet_HMR_2097 [endoplasmic reticulum] -> 4-hydroxy-17beta-estradiol-2-S-glutathione [endoplasmic reticulum]
   Genes: GSTM4

1148. (No14)
   2.0276e-07 prot_O15217 [extracellular] + pmet_HMR_2097 [endoplasmic reticulum] -> 4-hydroxy-17beta-estradiol-2-S-glutathione [endoplasmic reticulum]
   Genes: GSTA4

1149. (No15)
   2.0276e-07 prot_Q16772 [extracellular] + pmet_HMR_2097 [endoplasmic reticulum] -> 4-hydroxy-17beta-estradiol-2-S-glutathione [endoplasmic reticulum]
   Genes: GSTA3

1150. (No16)
   2.0276e-07 prot_Q7RTV2 [extracellular] + pmet_HMR_2097 [endoplasmic reticulum] -> 4-hydroxy-17beta-estradiol-2-S-glutathione [endoplasmic reticulum]
   Genes: GSTA5

1151. (No17)
   2.0276e-07 prot_Q9Y2Q3 [extracellular] + pmet_HMR_2097 [endoplasmic reticulum] -> 4-hydroxy-17beta-estradiol-2-S-glutathione [endoplasmic reticulum]
   Genes: GSTK1

1152. (No18)
   2.0276e-07 prot_P28161 [extracellular] + pmet_HMR_2097 [endoplasmic reticulum] -> 4-hydroxy-17beta-estradiol-2-S-glutathione [endoplasmic reticulum]
   Genes: GSTM2

1153. (No19)
   2.0276e-07 prot_P08263 [extracellular] + pmet_HMR_2097 [endoplasmic reticulum] -> 4-hydroxy-17beta-estradiol-2-S-glutathione [endoplasmic reticulum]
   Genes: GSTA1

1154. (No20)
   2.0276e-07 prot_P09210 [extracellular] + pmet_HMR_2097 [endoplasmic reticulum] -> 4-hydroxy-17beta-estradiol-2-S-glutathione [endoplasmic reticulum]
   Genes: GSTA2

1155. (No21)
   2.0276e-07 prot_P30711 [extracellular] + pmet_HMR_2097 [endoplasmic reticulum] -> 4-hydroxy-17beta-estradiol-2-S-glutathione [endoplasmic reticulum]
   Genes: GSTT1

1156. (No2)
   2.8935e-08 prot_Q9H4Y5 [extracellular] + pmet_HMR_2074 [endoplasmic reticulum] -> estrone-2,3-quinone [endoplasmic reticulum] + GSH [endoplasmic reticulum]
   Genes: GSTO2

1157. (No3)
   2.8935e-08 prot_P09211 [extracellular] + pmet_HMR_2074 [endoplasmic reticulum] -> estrone-2,3-quinone [endoplasmic reticulum] + GSH [endoplasmic reticulum]
   Genes: GSTP1

1158. (No4)
   2.8935e-08 prot_Q99735 [extracellular] + pmet_HMR_2074 [endoplasmic reticulum] -> estrone-2,3-quinone [endoplasmic reticulum] + GSH [endoplasmic reticulum]
   Genes: MGST2

1159. (No5)
   2.8935e-08 prot_O43708 [extracellular] + pmet_HMR_2074 [endoplasmic reticulum] -> estrone-2,3-quinone [endoplasmic reticulum] + GSH [endoplasmic reticulum]
   Genes: GSTZ1

1160. (No6)
   2.8935e-08 prot_P0CG30 [extracellular] + pmet_HMR_2074 [endoplasmic reticulum] -> estrone-2,3-quinone [endoplasmic reticulum] + GSH [endoplasmic reticulum]
   Genes: GSTT2B

1161. (No7)
   2.8935e-08 prot_P09488 [extracellular] + pmet_HMR_2074 [endoplasmic reticulum] -> estrone-2,3-quinone [endoplasmic reticulum] + GSH [endoplasmic reticulum]
   Genes: GSTM1

1162. (No8)
   2.8935e-08 prot_P46439 [extracellular] + pmet_HMR_2074 [endoplasmic reticulum] -> estrone-2,3-quinone [endoplasmic reticulum] + GSH [endoplasmic reticulum]
   Genes: GSTM5

1163. (No9)
   2.8935e-08 prot_P21266 [extracellular] + pmet_HMR_2074 [endoplasmic reticulum] -> estrone-2,3-quinone [endoplasmic reticulum] + GSH [endoplasmic reticulum]
   Genes: GSTM3

1164. (No10)
   2.8935e-08 prot_O14880 [extracellular] + pmet_HMR_2074 [endoplasmic reticulum] -> estrone-2,3-quinone [endoplasmic reticulum] + GSH [endoplasmic reticulum]
   Genes: MGST3

1165. (No11)
   2.8935e-08 prot_P78417 [extracellular] + pmet_HMR_2074 [endoplasmic reticulum] -> estrone-2,3-quinone [endoplasmic reticulum] + GSH [endoplasmic reticulum]
   Genes: GSTO1

1166. (No12)
   2.8935e-08 prot_O60760 [extracellular] + pmet_HMR_2074 [endoplasmic reticulum] -> estrone-2,3-quinone [endoplasmic reticulum] + GSH [endoplasmic reticulum]
   Genes: HPGDS

1167. (No13)
   2.8935e-08 prot_Q03013 [extracellular] + pmet_HMR_2074 [endoplasmic reticulum] -> estrone-2,3-quinone [endoplasmic reticulum] + GSH [endoplasmic reticulum]
   Genes: GSTM4

1168. (No14)
   2.8935e-08 prot_O15217 [extracellular] + pmet_HMR_2074 [endoplasmic reticulum] -> estrone-2,3-quinone [endoplasmic reticulum] + GSH [endoplasmic reticulum]
   Genes: GSTA4

1169. (No15)
   2.8935e-08 prot_Q16772 [extracellular] + pmet_HMR_2074 [endoplasmic reticulum] -> estrone-2,3-quinone [endoplasmic reticulum] + GSH [endoplasmic reticulum]
   Genes: GSTA3

1170. (No16)
   2.8935e-08 prot_Q7RTV2 [extracellular] + pmet_HMR_2074 [endoplasmic reticulum] -> estrone-2,3-quinone [endoplasmic reticulum] + GSH [endoplasmic reticulum]
   Genes: GSTA5

1171. (No17)
   2.8935e-08 prot_Q9Y2Q3 [extracellular] + pmet_HMR_2074 [endoplasmic reticulum] -> estrone-2,3-quinone [endoplasmic reticulum] + GSH [endoplasmic reticulum]
   Genes: GSTK1

1172. (No18)
   2.8935e-08 prot_P28161 [extracellular] + pmet_HMR_2074 [endoplasmic reticulum] -> estrone-2,3-quinone [endoplasmic reticulum] + GSH [endoplasmic reticulum]
   Genes: GSTM2

1173. (No19)
   2.8935e-08 prot_P08263 [extracellular] + pmet_HMR_2074 [endoplasmic reticulum] -> estrone-2,3-quinone [endoplasmic reticulum] + GSH [endoplasmic reticulum]
   Genes: GSTA1

1174. (No20)
   2.8935e-08 prot_P09210 [extracellular] + pmet_HMR_2074 [endoplasmic reticulum] -> estrone-2,3-quinone [endoplasmic reticulum] + GSH [endoplasmic reticulum]
   Genes: GSTA2

1175. (No21)
   2.8935e-08 prot_P30711 [extracellular] + pmet_HMR_2074 [endoplasmic reticulum] -> estrone-2,3-quinone [endoplasmic reticulum] + GSH [endoplasmic reticulum]
   Genes: GSTT1

1176. (reversible) (No2)
   2.0276e-07 prot_Q9H4Y5 [extracellular] + pmet_HMR_2074_REV [endoplasmic reticulum] -> 2-hydroxyestrone-4-S-glutathione [endoplasmic reticulum]
   Genes: GSTO2

1177. (reversible) (No3)
   2.0276e-07 prot_P09211 [extracellular] + pmet_HMR_2074_REV [endoplasmic reticulum] -> 2-hydroxyestrone-4-S-glutathione [endoplasmic reticulum]
   Genes: GSTP1

1178. (reversible) (No4)
   2.0276e-07 prot_Q99735 [extracellular] + pmet_HMR_2074_REV [endoplasmic reticulum] -> 2-hydroxyestrone-4-S-glutathione [endoplasmic reticulum]
   Genes: MGST2

1179. (reversible) (No5)
   2.0276e-07 prot_O43708 [extracellular] + pmet_HMR_2074_REV [endoplasmic reticulum] -> 2-hydroxyestrone-4-S-glutathione [endoplasmic reticulum]
   Genes: GSTZ1

1180. (reversible) (No6)
   2.0276e-07 prot_P0CG30 [extracellular] + pmet_HMR_2074_REV [endoplasmic reticulum] -> 2-hydroxyestrone-4-S-glutathione [endoplasmic reticulum]
   Genes: GSTT2B

1181. (reversible) (No7)
   2.0276e-07 prot_P09488 [extracellular] + pmet_HMR_2074_REV [endoplasmic reticulum] -> 2-hydroxyestrone-4-S-glutathione [endoplasmic reticulum]
   Genes: GSTM1

1182. (reversible) (No8)
   2.0276e-07 prot_P46439 [extracellular] + pmet_HMR_2074_REV [endoplasmic reticulum] -> 2-hydroxyestrone-4-S-glutathione [endoplasmic reticulum]
   Genes: GSTM5

1183. (reversible) (No9)
   2.0276e-07 prot_P21266 [extracellular] + pmet_HMR_2074_REV [endoplasmic reticulum] -> 2-hydroxyestrone-4-S-glutathione [endoplasmic reticulum]
   Genes: GSTM3

1184. (reversible) (No10)
   2.0276e-07 prot_O14880 [extracellular] + pmet_HMR_2074_REV [endoplasmic reticulum] -> 2-hydroxyestrone-4-S-glutathione [endoplasmic reticulum]
   Genes: MGST3

1185. (reversible) (No11)
   2.0276e-07 prot_P78417 [extracellular] + pmet_HMR_2074_REV [endoplasmic reticulum] -> 2-hydroxyestrone-4-S-glutathione [endoplasmic reticulum]
   Genes: GSTO1

1186. (reversible) (No12)
   2.0276e-07 prot_O60760 [extracellular] + pmet_HMR_2074_REV [endoplasmic reticulum] -> 2-hydroxyestrone-4-S-glutathione [endoplasmic reticulum]
   Genes: HPGDS

1187. (reversible) (No13)
   2.0276e-07 prot_Q03013 [extracellular] + pmet_HMR_2074_REV [endoplasmic reticulum] -> 2-hydroxyestrone-4-S-glutathione [endoplasmic reticulum]
   Genes: GSTM4

1188. (reversible) (No14)
   2.0276e-07 prot_O15217 [extracellular] + pmet_HMR_2074_REV [endoplasmic reticulum] -> 2-hydroxyestrone-4-S-glutathione [endoplasmic reticulum]
   Genes: GSTA4

1189. (reversible) (No15)
   2.0276e-07 prot_Q16772 [extracellular] + pmet_HMR_2074_REV [endoplasmic reticulum] -> 2-hydroxyestrone-4-S-glutathione [endoplasmic reticulum]
   Genes: GSTA3

1190. (reversible) (No16)
   2.0276e-07 prot_Q7RTV2 [extracellular] + pmet_HMR_2074_REV [endoplasmic reticulum] -> 2-hydroxyestrone-4-S-glutathione [endoplasmic reticulum]
   Genes: GSTA5

1191. (reversible) (No17)
   2.0276e-07 prot_Q9Y2Q3 [extracellular] + pmet_HMR_2074_REV [endoplasmic reticulum] -> 2-hydroxyestrone-4-S-glutathione [endoplasmic reticulum]
   Genes: GSTK1

1192. (reversible) (No18)
   2.0276e-07 prot_P28161 [extracellular] + pmet_HMR_2074_REV [endoplasmic reticulum] -> 2-hydroxyestrone-4-S-glutathione [endoplasmic reticulum]
   Genes: GSTM2

1193. (reversible) (No19)
   2.0276e-07 prot_P08263 [extracellular] + pmet_HMR_2074_REV [endoplasmic reticulum] -> 2-hydroxyestrone-4-S-glutathione [endoplasmic reticulum]
   Genes: GSTA1

1194. (reversible) (No20)
   2.0276e-07 prot_P09210 [extracellular] + pmet_HMR_2074_REV [endoplasmic reticulum] -> 2-hydroxyestrone-4-S-glutathione [endoplasmic reticulum]
   Genes: GSTA2

1195. (reversible) (No21)
   2.0276e-07 prot_P30711 [extracellular] + pmet_HMR_2074_REV [endoplasmic reticulum] -> 2-hydroxyestrone-4-S-glutathione [endoplasmic reticulum]
   Genes: GSTT1

1196. (No2)
   2.8935e-08 prot_Q9H4Y5 [extracellular] + pmet_HMR_2070 [endoplasmic reticulum] -> estrone-2,3-quinone [endoplasmic reticulum] + GSH [endoplasmic reticulum]
   Genes: GSTO2

1197. (No3)
   2.8935e-08 prot_P09211 [extracellular] + pmet_HMR_2070 [endoplasmic reticulum] -> estrone-2,3-quinone [endoplasmic reticulum] + GSH [endoplasmic reticulum]
   Genes: GSTP1

1198. (No4)
   2.8935e-08 prot_Q99735 [extracellular] + pmet_HMR_2070 [endoplasmic reticulum] -> estrone-2,3-quinone [endoplasmic reticulum] + GSH [endoplasmic reticulum]
   Genes: MGST2

1199. (No5)
   2.8935e-08 prot_O43708 [extracellular] + pmet_HMR_2070 [endoplasmic reticulum] -> estrone-2,3-quinone [endoplasmic reticulum] + GSH [endoplasmic reticulum]
   Genes: GSTZ1

1200. (No6)
   2.8935e-08 prot_P0CG30 [extracellular] + pmet_HMR_2070 [endoplasmic reticulum] -> estrone-2,3-quinone [endoplasmic reticulum] + GSH [endoplasmic reticulum]
   Genes: GSTT2B

1201. (No7)
   2.8935e-08 prot_P09488 [extracellular] + pmet_HMR_2070 [endoplasmic reticulum] -> estrone-2,3-quinone [endoplasmic reticulum] + GSH [endoplasmic reticulum]
   Genes: GSTM1

1202. (No8)
   2.8935e-08 prot_P46439 [extracellular] + pmet_HMR_2070 [endoplasmic reticulum] -> estrone-2,3-quinone [endoplasmic reticulum] + GSH [endoplasmic reticulum]
   Genes: GSTM5

1203. (No9)
   2.8935e-08 prot_P21266 [extracellular] + pmet_HMR_2070 [endoplasmic reticulum] -> estrone-2,3-quinone [endoplasmic reticulum] + GSH [endoplasmic reticulum]
   Genes: GSTM3

1204. (No10)
   2.8935e-08 prot_O14880 [extracellular] + pmet_HMR_2070 [endoplasmic reticulum] -> estrone-2,3-quinone [endoplasmic reticulum] + GSH [endoplasmic reticulum]
   Genes: MGST3

1205. (No11)
   2.8935e-08 prot_P78417 [extracellular] + pmet_HMR_2070 [endoplasmic reticulum] -> estrone-2,3-quinone [endoplasmic reticulum] + GSH [endoplasmic reticulum]
   Genes: GSTO1

1206. (No12)
   2.8935e-08 prot_O60760 [extracellular] + pmet_HMR_2070 [endoplasmic reticulum] -> estrone-2,3-quinone [endoplasmic reticulum] + GSH [endoplasmic reticulum]
   Genes: HPGDS

1207. (No13)
   2.8935e-08 prot_Q03013 [extracellular] + pmet_HMR_2070 [endoplasmic reticulum] -> estrone-2,3-quinone [endoplasmic reticulum] + GSH [endoplasmic reticulum]
   Genes: GSTM4

1208. (No14)
   2.8935e-08 prot_O15217 [extracellular] + pmet_HMR_2070 [endoplasmic reticulum] -> estrone-2,3-quinone [endoplasmic reticulum] + GSH [endoplasmic reticulum]
   Genes: GSTA4

1209. (No15)
   2.8935e-08 prot_Q16772 [extracellular] + pmet_HMR_2070 [endoplasmic reticulum] -> estrone-2,3-quinone [endoplasmic reticulum] + GSH [endoplasmic reticulum]
   Genes: GSTA3

1210. (No16)
   2.8935e-08 prot_Q7RTV2 [extracellular] + pmet_HMR_2070 [endoplasmic reticulum] -> estrone-2,3-quinone [endoplasmic reticulum] + GSH [endoplasmic reticulum]
   Genes: GSTA5

1211. (No17)
   2.8935e-08 prot_Q9Y2Q3 [extracellular] + pmet_HMR_2070 [endoplasmic reticulum] -> estrone-2,3-quinone [endoplasmic reticulum] + GSH [endoplasmic reticulum]
   Genes: GSTK1

1212. (No18)
   2.8935e-08 prot_P28161 [extracellular] + pmet_HMR_2070 [endoplasmic reticulum] -> estrone-2,3-quinone [endoplasmic reticulum] + GSH [endoplasmic reticulum]
   Genes: GSTM2

1213. (No19)
   2.8935e-08 prot_P08263 [extracellular] + pmet_HMR_2070 [endoplasmic reticulum] -> estrone-2,3-quinone [endoplasmic reticulum] + GSH [endoplasmic reticulum]
   Genes: GSTA1

1214. (No20)
   2.8935e-08 prot_P09210 [extracellular] + pmet_HMR_2070 [endoplasmic reticulum] -> estrone-2,3-quinone [endoplasmic reticulum] + GSH [endoplasmic reticulum]
   Genes: GSTA2

1215. (No21)
   2.8935e-08 prot_P30711 [extracellular] + pmet_HMR_2070 [endoplasmic reticulum] -> estrone-2,3-quinone [endoplasmic reticulum] + GSH [endoplasmic reticulum]
   Genes: GSTT1

1216. (arm)
   2-hydroxyestrone-1-S-glutathione -> pmet_HMR_2071  (peroxisome)
   Genes: MGST1 or GSTO2 or GSTP1 or MGST2 or GSTT2 or GSTZ1 or GSTT2B or GSTM1 or GSTM5 or GSTM3 or MGST3 or GSTO1 or HPGDS or GSTM4 or GSTA4 or GSTA3 or GSTA5 or GSTK1 or GSTM2 or GSTA1 or GSTA2 or GSTT1

1217. (No1)
   2.8935e-08 prot_P10620 [extracellular] + pmet_HMR_2071 [peroxisome] -> estrone-2,3-quinone [peroxisome] + GSH [peroxisome]
   Genes: MGST1

1218. (reversible) (arm)
   estrone-2,3-quinone + GSH -> pmet_HMR_2071_REV  (peroxisome)
   Genes: MGST1 or GSTO2 or GSTP1 or MGST2 or GSTT2 or GSTZ1 or GSTT2B or GSTM1 or GSTM5 or GSTM3 or MGST3 or GSTO1 or HPGDS or GSTM4 or GSTA4 or GSTA3 or GSTA5 or GSTK1 or GSTM2 or GSTA1 or GSTA2 or GSTT1

1219. (reversible) (No1)
   2.0276e-07 prot_P10620 [extracellular] + pmet_HMR_2071_REV [peroxisome] -> 2-hydroxyestrone-1-S-glutathione [peroxisome]
   Genes: MGST1

1220. (reversible) (No2)
   2.0276e-07 prot_Q9H4Y5 [extracellular] + pmet_HMR_2071_REV [peroxisome] -> 2-hydroxyestrone-1-S-glutathione [peroxisome]
   Genes: GSTO2

1221. (reversible) (No3)
   2.0276e-07 prot_P09211 [extracellular] + pmet_HMR_2071_REV [peroxisome] -> 2-hydroxyestrone-1-S-glutathione [peroxisome]
   Genes: GSTP1

1222. (reversible) (No4)
   2.0276e-07 prot_Q99735 [extracellular] + pmet_HMR_2071_REV [peroxisome] -> 2-hydroxyestrone-1-S-glutathione [peroxisome]
   Genes: MGST2

1223. (reversible) (No5)
   2.0276e-07 prot_O43708 [extracellular] + pmet_HMR_2071_REV [peroxisome] -> 2-hydroxyestrone-1-S-glutathione [peroxisome]
   Genes: GSTZ1

1224. (reversible) (No6)
   2.0276e-07 prot_P0CG30 [extracellular] + pmet_HMR_2071_REV [peroxisome] -> 2-hydroxyestrone-1-S-glutathione [peroxisome]
   Genes: GSTT2B

1225. (reversible) (No7)
   2.0276e-07 prot_P09488 [extracellular] + pmet_HMR_2071_REV [peroxisome] -> 2-hydroxyestrone-1-S-glutathione [peroxisome]
   Genes: GSTM1

1226. (reversible) (No8)
   2.0276e-07 prot_P46439 [extracellular] + pmet_HMR_2071_REV [peroxisome] -> 2-hydroxyestrone-1-S-glutathione [peroxisome]
   Genes: GSTM5

1227. (reversible) (No9)
   2.0276e-07 prot_P21266 [extracellular] + pmet_HMR_2071_REV [peroxisome] -> 2-hydroxyestrone-1-S-glutathione [peroxisome]
   Genes: GSTM3

1228. (reversible) (No10)
   2.0276e-07 prot_O14880 [extracellular] + pmet_HMR_2071_REV [peroxisome] -> 2-hydroxyestrone-1-S-glutathione [peroxisome]
   Genes: MGST3

1229. (reversible) (No11)
   2.0276e-07 prot_P78417 [extracellular] + pmet_HMR_2071_REV [peroxisome] -> 2-hydroxyestrone-1-S-glutathione [peroxisome]
   Genes: GSTO1

1230. (reversible) (No12)
   2.0276e-07 prot_O60760 [extracellular] + pmet_HMR_2071_REV [peroxisome] -> 2-hydroxyestrone-1-S-glutathione [peroxisome]
   Genes: HPGDS

1231. (reversible) (No13)
   2.0276e-07 prot_Q03013 [extracellular] + pmet_HMR_2071_REV [peroxisome] -> 2-hydroxyestrone-1-S-glutathione [peroxisome]
   Genes: GSTM4

1232. (reversible) (No14)
   2.0276e-07 prot_O15217 [extracellular] + pmet_HMR_2071_REV [peroxisome] -> 2-hydroxyestrone-1-S-glutathione [peroxisome]
   Genes: GSTA4

1233. (reversible) (No15)
   2.0276e-07 prot_Q16772 [extracellular] + pmet_HMR_2071_REV [peroxisome] -> 2-hydroxyestrone-1-S-glutathione [peroxisome]
   Genes: GSTA3

1234. (reversible) (No16)
   2.0276e-07 prot_Q7RTV2 [extracellular] + pmet_HMR_2071_REV [peroxisome] -> 2-hydroxyestrone-1-S-glutathione [peroxisome]
   Genes: GSTA5

1235. (reversible) (No17)
   2.0276e-07 prot_Q9Y2Q3 [extracellular] + pmet_HMR_2071_REV [peroxisome] -> 2-hydroxyestrone-1-S-glutathione [peroxisome]
   Genes: GSTK1

1236. (reversible) (No18)
   2.0276e-07 prot_P28161 [extracellular] + pmet_HMR_2071_REV [peroxisome] -> 2-hydroxyestrone-1-S-glutathione [peroxisome]
   Genes: GSTM2

1237. (reversible) (No19)
   2.0276e-07 prot_P08263 [extracellular] + pmet_HMR_2071_REV [peroxisome] -> 2-hydroxyestrone-1-S-glutathione [peroxisome]
   Genes: GSTA1

1238. (reversible) (No20)
   2.0276e-07 prot_P09210 [extracellular] + pmet_HMR_2071_REV [peroxisome] -> 2-hydroxyestrone-1-S-glutathione [peroxisome]
   Genes: GSTA2

1239. (reversible) (No21)
   2.0276e-07 prot_P30711 [extracellular] + pmet_HMR_2071_REV [peroxisome] -> 2-hydroxyestrone-1-S-glutathione [peroxisome]
   Genes: GSTT1

1240. (reversible) (arm)
   estrone-2,3-quinone + GSH -> pmet_HMR_2075_REV  (peroxisome)
   Genes: MGST1 or GSTO2 or GSTP1 or MGST2 or GSTT2 or GSTZ1 or GSTT2B or GSTM1 or GSTM5 or GSTM3 or MGST3 or GSTO1 or HPGDS or GSTM4 or GSTA4 or GSTA3 or GSTA5 or GSTK1 or GSTM2 or GSTA1 or GSTA2 or GSTT1

1241. (reversible) (No1)
   2.0276e-07 prot_P10620 [extracellular] + pmet_HMR_2075_REV [peroxisome] -> 2-hydroxyestrone-4-S-glutathione [peroxisome]
   Genes: MGST1

1242. (arm)
   2-hydroxyestrone-4-S-glutathione -> pmet_HMR_2075  (peroxisome)
   Genes: MGST1 or GSTO2 or GSTP1 or MGST2 or GSTT2 or GSTZ1 or GSTT2B or GSTM1 or GSTM5 or GSTM3 or MGST3 or GSTO1 or HPGDS or GSTM4 or GSTA4 or GSTA3 or GSTA5 or GSTK1 or GSTM2 or GSTA1 or GSTA2 or GSTT1

1243. (No1)
   2.8935e-08 prot_P10620 [extracellular] + pmet_HMR_2075 [peroxisome] -> estrone-2,3-quinone [peroxisome] + GSH [peroxisome]
   Genes: MGST1

1244. (arm)
   17beta-estradiol-3,4-quinone + GSH -> pmet_HMR_2098  (peroxisome)
   Genes: MGST1 or GSTO2 or GSTP1 or MGST2 or GSTT2 or GSTZ1 or GSTT2B or GSTM1 or GSTM5 or GSTM3 or MGST3 or GSTO1 or HPGDS or GSTM4 or GSTA4 or GSTA3 or GSTA5 or GSTK1 or GSTM2 or GSTA1 or GSTA2 or GSTT1

1245. (No1)
   2.0276e-07 prot_P10620 [extracellular] + pmet_HMR_2098 [peroxisome] -> 4-hydroxy-17beta-estradiol-2-S-glutathione [peroxisome]
   Genes: MGST1

1246. (reversible) (arm)
   4-hydroxy-17beta-estradiol-2-S-glutathione -> pmet_HMR_2098_REV  (peroxisome)
   Genes: MGST1 or GSTO2 or GSTP1 or MGST2 or GSTT2 or GSTZ1 or GSTT2B or GSTM1 or GSTM5 or GSTM3 or MGST3 or GSTO1 or HPGDS or GSTM4 or GSTA4 or GSTA3 or GSTA5 or GSTK1 or GSTM2 or GSTA1 or GSTA2 or GSTT1

1247. (reversible) (No1)
   2.8935e-08 prot_P10620 [extracellular] + pmet_HMR_2098_REV [peroxisome] -> 17beta-estradiol-3,4-quinone [peroxisome] + GSH [peroxisome]
   Genes: MGST1

1248. (arm)
   17beta-estradiol-2,3-quinone + GSH -> pmet_HMR_2109  (peroxisome)
   Genes: MGST1 or GSTO2 or GSTP1 or MGST2 or GSTT2 or GSTZ1 or GSTT2B or GSTM1 or GSTM5 or GSTM3 or MGST3 or GSTO1 or HPGDS or GSTM4 or GSTA4 or GSTA3 or GSTA5 or GSTK1 or GSTM2 or GSTA1 or GSTA2 or GSTT1

1249. (No1)
   2.0276e-07 prot_P10620 [extracellular] + pmet_HMR_2109 [peroxisome] -> 2-hydroxy-17beta-estradiol-4-S-glutathione [peroxisome]
   Genes: MGST1

1250. (reversible) (arm)
   2-hydroxy-17beta-estradiol-4-S-glutathione -> pmet_HMR_2109_REV  (peroxisome)
   Genes: MGST1 or GSTO2 or GSTP1 or MGST2 or GSTT2 or GSTZ1 or GSTT2B or GSTM1 or GSTM5 or GSTM3 or MGST3 or GSTO1 or HPGDS or GSTM4 or GSTA4 or GSTA3 or GSTA5 or GSTK1 or GSTM2 or GSTA1 or GSTA2 or GSTT1

1251. (reversible) (No1)
   2.8935e-08 prot_P10620 [extracellular] + pmet_HMR_2109_REV [peroxisome] -> 17beta-estradiol-2,3-quinone [peroxisome] + GSH [peroxisome]
   Genes: MGST1

1252. (arm)
   17beta-estradiol-2,3-quinone + GSH -> pmet_HMR_2113  (peroxisome)
   Genes: MGST1 or GSTO2 or GSTP1 or MGST2 or GSTT2 or GSTZ1 or GSTT2B or GSTM1 or GSTM5 or GSTM3 or MGST3 or GSTO1 or HPGDS or GSTM4 or GSTA4 or GSTA3 or GSTA5 or GSTK1 or GSTM2 or GSTA1 or GSTA2 or GSTT1

1253. (No1)
   2.0276e-07 prot_P10620 [extracellular] + pmet_HMR_2113 [peroxisome] -> 2-hydroxy-17beta-estradiol-1-S-glutathione [peroxisome]
   Genes: MGST1

1254. (reversible) (arm)
   2-hydroxy-17beta-estradiol-1-S-glutathione -> pmet_HMR_2113_REV  (peroxisome)
   Genes: MGST1 or GSTO2 or GSTP1 or MGST2 or GSTT2 or GSTZ1 or GSTT2B or GSTM1 or GSTM5 or GSTM3 or MGST3 or GSTO1 or HPGDS or GSTM4 or GSTA4 or GSTA3 or GSTA5 or GSTK1 or GSTM2 or GSTA1 or GSTA2 or GSTT1

1255. (reversible) (No1)
   2.8935e-08 prot_P10620 [extracellular] + pmet_HMR_2113_REV [peroxisome] -> 17beta-estradiol-2,3-quinone [peroxisome] + GSH [peroxisome]
   Genes: MGST1

1256. (reversible) (arm)
   estrone-3,4-quinone + GSH -> pmet_HMR_2086_REV  (peroxisome)
   Genes: MGST1 or GSTO2 or GSTP1 or MGST2 or GSTT2 or GSTZ1 or GSTT2B or GSTM1 or GSTM5 or GSTM3 or MGST3 or GSTO1 or HPGDS or GSTM4 or GSTA4 or GSTA3 or GSTA5 or GSTK1 or GSTM2 or GSTA1 or GSTA2 or GSTT1

1257. (reversible) (No1)
   2.0276e-07 prot_P10620 [extracellular] + pmet_HMR_2086_REV [peroxisome] -> 4-hydroxyestrone-2-S-glutathione [peroxisome]
   Genes: MGST1

1258. (arm)
   4-hydroxyestrone-2-S-glutathione -> pmet_HMR_2086  (peroxisome)
   Genes: MGST1 or GSTO2 or GSTP1 or MGST2 or GSTT2 or GSTZ1 or GSTT2B or GSTM1 or GSTM5 or GSTM3 or MGST3 or GSTO1 or HPGDS or GSTM4 or GSTA4 or GSTA3 or GSTA5 or GSTK1 or GSTM2 or GSTA1 or GSTA2 or GSTT1

1259. (No1)
   2.8935e-08 prot_P10620 [extracellular] + pmet_HMR_2086 [peroxisome] -> estrone-3,4-quinone [peroxisome] + GSH [peroxisome]
   Genes: MGST1

1260. (No2)
   2.8935e-08 prot_Q9H4Y5 [extracellular] + pmet_HMR_2086 [peroxisome] -> estrone-3,4-quinone [peroxisome] + GSH [peroxisome]
   Genes: GSTO2

1261. (No3)
   2.8935e-08 prot_P09211 [extracellular] + pmet_HMR_2086 [peroxisome] -> estrone-3,4-quinone [peroxisome] + GSH [peroxisome]
   Genes: GSTP1

1262. (No4)
   2.8935e-08 prot_Q99735 [extracellular] + pmet_HMR_2086 [peroxisome] -> estrone-3,4-quinone [peroxisome] + GSH [peroxisome]
   Genes: MGST2

1263. (No5)
   2.8935e-08 prot_O43708 [extracellular] + pmet_HMR_2086 [peroxisome] -> estrone-3,4-quinone [peroxisome] + GSH [peroxisome]
   Genes: GSTZ1

1264. (No6)
   2.8935e-08 prot_P0CG30 [extracellular] + pmet_HMR_2086 [peroxisome] -> estrone-3,4-quinone [peroxisome] + GSH [peroxisome]
   Genes: GSTT2B

1265. (No7)
   2.8935e-08 prot_P09488 [extracellular] + pmet_HMR_2086 [peroxisome] -> estrone-3,4-quinone [peroxisome] + GSH [peroxisome]
   Genes: GSTM1

1266. (No8)
   2.8935e-08 prot_P46439 [extracellular] + pmet_HMR_2086 [peroxisome] -> estrone-3,4-quinone [peroxisome] + GSH [peroxisome]
   Genes: GSTM5

1267. (No9)
   2.8935e-08 prot_P21266 [extracellular] + pmet_HMR_2086 [peroxisome] -> estrone-3,4-quinone [peroxisome] + GSH [peroxisome]
   Genes: GSTM3

1268. (No10)
   2.8935e-08 prot_O14880 [extracellular] + pmet_HMR_2086 [peroxisome] -> estrone-3,4-quinone [peroxisome] + GSH [peroxisome]
   Genes: MGST3

1269. (No11)
   2.8935e-08 prot_P78417 [extracellular] + pmet_HMR_2086 [peroxisome] -> estrone-3,4-quinone [peroxisome] + GSH [peroxisome]
   Genes: GSTO1

1270. (No12)
   2.8935e-08 prot_O60760 [extracellular] + pmet_HMR_2086 [peroxisome] -> estrone-3,4-quinone [peroxisome] + GSH [peroxisome]
   Genes: HPGDS

1271. (No13)
   2.8935e-08 prot_Q03013 [extracellular] + pmet_HMR_2086 [peroxisome] -> estrone-3,4-quinone [peroxisome] + GSH [peroxisome]
   Genes: GSTM4

1272. (No14)
   2.8935e-08 prot_O15217 [extracellular] + pmet_HMR_2086 [peroxisome] -> estrone-3,4-quinone [peroxisome] + GSH [peroxisome]
   Genes: GSTA4

1273. (No15)
   2.8935e-08 prot_Q16772 [extracellular] + pmet_HMR_2086 [peroxisome] -> estrone-3,4-quinone [peroxisome] + GSH [peroxisome]
   Genes: GSTA3

1274. (No16)
   2.8935e-08 prot_Q7RTV2 [extracellular] + pmet_HMR_2086 [peroxisome] -> estrone-3,4-quinone [peroxisome] + GSH [peroxisome]
   Genes: GSTA5

1275. (No17)
   2.8935e-08 prot_Q9Y2Q3 [extracellular] + pmet_HMR_2086 [peroxisome] -> estrone-3,4-quinone [peroxisome] + GSH [peroxisome]
   Genes: GSTK1

1276. (No18)
   2.8935e-08 prot_P28161 [extracellular] + pmet_HMR_2086 [peroxisome] -> estrone-3,4-quinone [peroxisome] + GSH [peroxisome]
   Genes: GSTM2

1277. (No19)
   2.8935e-08 prot_P08263 [extracellular] + pmet_HMR_2086 [peroxisome] -> estrone-3,4-quinone [peroxisome] + GSH [peroxisome]
   Genes: GSTA1

1278. (No20)
   2.8935e-08 prot_P09210 [extracellular] + pmet_HMR_2086 [peroxisome] -> estrone-3,4-quinone [peroxisome] + GSH [peroxisome]
   Genes: GSTA2

1279. (No21)
   2.8935e-08 prot_P30711 [extracellular] + pmet_HMR_2086 [peroxisome] -> estrone-3,4-quinone [peroxisome] + GSH [peroxisome]
   Genes: GSTT1